Carbon metabolism - Candidatus Borrelia undatumii AG58
KEGG pathway buw01200
Organism: Candidatus Borrelia undatumii AG58
Derived from the reference map by orthology, which does not show that the pathway is active here.
Only part of this genome's gene assignments is listed here.
Class: Pathway map

Pentose phosphate pathway, oxidative phase, glucose-6P => ribulose-5P (module M00006, partly present)
1. beta-D-Glucose 6-phosphate => D-Glucono-1,5-lactone 6-phosphate. Reaction R02736 or R10907.
2. D-Glucono-1,5-lactone 6-phosphate => 6-Phospho-D-gluconate. Reaction R02035.
3. 6-Phospho-D-gluconate => D-Ribulose 5-phosphate. 6-Phospho-D-gluconate + NADP+ <=> D-Ribulose 5-phosphate + CO2 + NADPH + H+ (R01528, EC 1.1.1.44). Catalysed by 6-phosphogluconate dehydrogenase: gnd (LKV13_02845). Alternatively: 6-Phospho-D-gluconate + NAD+ <=> D-Ribulose 5-phosphate + CO2 + NADH + H+ (R10221, EC 1.1.1.343). Catalysed by 6-phosphogluconate dehydrogenase: gnd.

Further reactions
* 3-Phospho-D-glyceroyl phosphate <=> D-Glyceraldehyde 3-phosphate. D-Glyceraldehyde 3-phosphate + Orthophosphate + NAD+ <=> 3-Phospho-D-glyceroyl phosphate + NADH + H+ (R01061, EC 1.2.1.12). Catalysed by glyceraldehyde 3-phosphate dehydrogenase (phosphorylating): gap (LKV13_00275).
* 3-Phospho-D-glycerate <=> 2-Phospho-D-glycerate. 2-Phospho-D-glycerate <=> 3-Phospho-D-glycerate (R01518, EC 5.4.2.11). Catalysed by 2,3-bisphosphoglycerate-dependent phosphoglycerate mutase: gpmA (LKV13_03355).
* Phosphoenolpyruvate => Pyruvate. ATP + Pyruvate <=> ADP + Phosphoenolpyruvate (R00200, EC 2.7.1.40). Catalysed by pyruvate kinase: pyk (LKV13_01745).
